# Fatty acid metabolism - Brevundimonas mediterranea
KEGG pathway bmed01212
Organism: Brevundimonas mediterranea (Prokaryotes > Bacteria > Alphaproteobacteria > Brevundimonas)
Derived from the reference map by orthology, which does not show that the pathway is active here.
Class: Pathway map

Fatty acid biosynthesis, elongation (module M00083, complete in this genome)
1. Acetyl-[acyl-carrier protein] + Malonyl-[acyl-carrier protein] => Acetoacetyl-[acp]. Acetyl-[acyl-carrier protein] + Malonyl-[acyl-carrier protein] <=> Acetoacetyl-[acp] + CO2 + Acyl-carrier protein (R04355, EC 2.3.1.179, 2.3.1.41). Catalysed by 3-oxoacyl-[acyl-carrier-protein] synthase I: fabB (GYM46_08115); 3-oxoacyl-[acyl-carrier-protein] synthase II: fabF (GYM46_15675).
2. Acetoacetyl-[acp] => (3R)-3-Hydroxybutanoyl-[acyl-carrier protein]. (3R)-3-Hydroxybutanoyl-[acyl-carrier protein] + NADP+ <=> Acetoacetyl-[acp] + NADPH + H+ (R04533, EC 1.1.1.100). Catalysed by 3-oxoacyl-[acyl-carrier protein] reductase: GYM46_08255, GYM46_09595, GYM46_12670, fabG (GYM46_15665).
3. (3R)-3-Hydroxybutanoyl-[acyl-carrier protein] => But-2-enoyl-[acyl-carrier protein]. (3R)-3-Hydroxybutanoyl-[acyl-carrier protein] <=> But-2-enoyl-[acyl-carrier protein] + H2O (R04428, EC 4.2.1.59). Catalysed by 3-hydroxyacyl-[acyl-carrier protein] dehydratase / trans-2-decenoyl-[acyl-carrier protein] isomerase: fabA (GYM46_08110); 3-hydroxyacyl-[acyl-carrier-protein] dehydratase: fabZ (GYM46_14835).
4. But-2-enoyl-[acyl-carrier protein] => Butyryl-[acp]. Butyryl-[acp] + NAD+ <=> But-2-enoyl-[acyl-carrier protein] + NADH + H+ (R04429, EC 1.3.1.9). Catalysed by enoyl-[acyl-carrier protein] reductase I: GYM46_09975. Alternatively: Butyryl-[acp] + NADP+ <=> But-2-enoyl-[acyl-carrier protein] + NADPH + H+ (R04430, EC 1.3.1.10). Catalysed by enoyl-[acyl-carrier protein] reductase I: GYM46_09975.
5. Butyryl-[acp] + Malonyl-[acyl-carrier protein] => 3-Oxohexanoyl-[acp]. Butyryl-[acp] + Malonyl-[acyl-carrier protein] <=> 3-Oxohexanoyl-[acp] + CO2 + Acyl-carrier protein (R04952, EC 2.3.1.179, 2.3.1.41). Catalysed by 3-oxoacyl-[acyl-carrier-protein] synthase I: fabB; 3-oxoacyl-[acyl-carrier-protein] synthase II: fabF.
6. 3-Oxohexanoyl-[acp] => (3R)-3-Hydroxyhexanoyl-[acyl-carrier protein]. (3R)-3-Hydroxyhexanoyl-[acyl-carrier protein] + NADP+ <=> 3-Oxohexanoyl-[acp] + NADPH + H+ (R04953, EC 1.1.1.100). Catalysed by 3-oxoacyl-[acyl-carrier protein] reductase: GYM46_08255, GYM46_09595, GYM46_12670, fabG.
7. (3R)-3-Hydroxyhexanoyl-[acyl-carrier protein] => trans-Hex-2-enoyl-[acp]. (3R)-3-Hydroxyhexanoyl-[acyl-carrier protein] <=> trans-Hex-2-enoyl-[acp] + H2O (R04954, EC 4.2.1.59). Catalysed by 3-hydroxyacyl-[acyl-carrier protein] dehydratase / trans-2-decenoyl-[acyl-carrier protein] isomerase: fabA; 3-hydroxyacyl-[acyl-carrier-protein] dehydratase: fabZ.
8. trans-Hex-2-enoyl-[acp] => Hexanoyl-[acp]. Hexanoyl-[acp] + NAD+ <=> trans-Hex-2-enoyl-[acp] + NADH + H+ (R04955, EC 1.3.1.9). Catalysed by enoyl-[acyl-carrier protein] reductase I: GYM46_09975. Alternatively: Hexanoyl-[acp] + NADP+ <=> trans-Hex-2-enoyl-[acp] + NADPH + H+ (R04956, EC 1.3.1.10). Catalysed by enoyl-[acyl-carrier protein] reductase I: GYM46_09975.
9. Hexanoyl-[acp] + Malonyl-[acyl-carrier protein] => 3-Oxooctanoyl-[acp]. Hexanoyl-[acp] + Malonyl-[acyl-carrier protein] <=> 3-Oxooctanoyl-[acp] + CO2 + Acyl-carrier protein (R04957, EC 2.3.1.179, 2.3.1.41). Catalysed by 3-oxoacyl-[acyl-carrier-protein] synthase I: fabB; 3-oxoacyl-[acyl-carrier-protein] synthase II: fabF.
10. 3-Oxooctanoyl-[acp] => (3R)-3-Hydroxyoctanoyl-[acyl-carrier protein]. (3R)-3-Hydroxyoctanoyl-[acyl-carrier protein] + NADP+ <=> 3-Oxooctanoyl-[acp] + NADPH + H+ (R04536, EC 1.1.1.100). Catalysed by 3-oxoacyl-[acyl-carrier protein] reductase: GYM46_08255, GYM46_09595, GYM46_12670, fabG.
11. (3R)-3-Hydroxyoctanoyl-[acyl-carrier protein] => trans-Oct-2-enoyl-[acp]. (3R)-3-Hydroxyoctanoyl-[acyl-carrier protein] <=> trans-Oct-2-enoyl-[acp] + H2O (R04537, EC 4.2.1.59). Catalysed by 3-hydroxyacyl-[acyl-carrier protein] dehydratase / trans-2-decenoyl-[acyl-carrier protein] isomerase: fabA; 3-hydroxyacyl-[acyl-carrier-protein] dehydratase: fabZ.
12. trans-Oct-2-enoyl-[acp] => Octanoyl-[acp]. Octanoyl-[acp] + NAD+ <=> trans-Oct-2-enoyl-[acp] + NADH + H+ (R04958, EC 1.3.1.9). Catalysed by enoyl-[acyl-carrier protein] reductase I: GYM46_09975. Alternatively: Octanoyl-[acp] + NADP+ <=> trans-Oct-2-enoyl-[acp] + NADPH + H+ (R04959, EC 1.3.1.10). Catalysed by enoyl-[acyl-carrier protein] reductase I: GYM46_09975.
13. Octanoyl-[acp] + Malonyl-[acyl-carrier protein] => 3-Oxodecanoyl-[acp]. Octanoyl-[acp] + Malonyl-[acyl-carrier protein] <=> 3-Oxodecanoyl-[acp] + CO2 + Acyl-carrier protein (R04960, EC 2.3.1.179, 2.3.1.41). Catalysed by 3-oxoacyl-[acyl-carrier-protein] synthase I: fabB; 3-oxoacyl-[acyl-carrier-protein] synthase II: fabF.
14. 3-Oxodecanoyl-[acp] => (3R)-3-Hydroxydecanoyl-[acyl-carrier protein]. (3R)-3-Hydroxydecanoyl-[acyl-carrier protein] + NADP+ <=> 3-Oxodecanoyl-[acp] + NADPH (R04534, EC 1.1.1.100). Catalysed by 3-oxoacyl-[acyl-carrier protein] reductase: GYM46_08255, GYM46_09595, GYM46_12670, fabG.
15. (3R)-3-Hydroxydecanoyl-[acyl-carrier protein] => trans-Dec-2-enoyl-[acp]. (3R)-3-Hydroxydecanoyl-[acyl-carrier protein] <=> trans-Dec-2-enoyl-[acp] + H2O (R04535, EC 4.2.1.59). Catalysed by 3-hydroxyacyl-[acyl-carrier protein] dehydratase / trans-2-decenoyl-[acyl-carrier protein] isomerase: fabA; 3-hydroxyacyl-[acyl-carrier-protein] dehydratase: fabZ.
16. trans-Dec-2-enoyl-[acp] => Decanoyl-[acp]. Decanoyl-[acp] + NAD+ <=> trans-Dec-2-enoyl-[acp] + NADH + H+ (R04961, EC 1.3.1.9). Catalysed by enoyl-[acyl-carrier protein] reductase I: GYM46_09975. Alternatively: Decanoyl-[acp] + NADP+ <=> trans-Dec-2-enoyl-[acp] + NADPH + H+ (R04962, EC 1.3.1.10). Catalysed by enoyl-[acyl-carrier protein] reductase I: GYM46_09975.
17. Decanoyl-[acp] + Malonyl-[acyl-carrier protein] => 3-Oxododecanoyl-[acp]. Decanoyl-[acp] + Malonyl-[acyl-carrier protein] <=> 3-Oxododecanoyl-[acp] + CO2 + Acyl-carrier protein (R04963, EC 2.3.1.179, 2.3.1.41). Catalysed by 3-oxoacyl-[acyl-carrier-protein] synthase I: fabB; 3-oxoacyl-[acyl-carrier-protein] synthase II: fabF.
18. 3-Oxododecanoyl-[acp] => (3R)-3-Hydroxydodecanoyl-[acyl-carrier protein]. (3R)-3-Hydroxydodecanoyl-[acyl-carrier protein] + NADP+ <=> 3-Oxododecanoyl-[acp] + NADPH + H+ (R04964, EC 1.1.1.100). Catalysed by 3-oxoacyl-[acyl-carrier protein] reductase: GYM46_08255, GYM46_09595, GYM46_12670, fabG.
19. (3R)-3-Hydroxydodecanoyl-[acyl-carrier protein] => trans-Dodec-2-enoyl-[acp]. (3R)-3-Hydroxydodecanoyl-[acyl-carrier protein] <=> trans-Dodec-2-enoyl-[acp] + H2O (R04965, EC 4.2.1.59). Catalysed by 3-hydroxyacyl-[acyl-carrier protein] dehydratase / trans-2-decenoyl-[acyl-carrier protein] isomerase: fabA; 3-hydroxyacyl-[acyl-carrier-protein] dehydratase: fabZ.
20. trans-Dodec-2-enoyl-[acp] => Dodecanoyl-[acyl-carrier protein]. Dodecanoyl-[acyl-carrier protein] + NAD+ <=> trans-Dodec-2-enoyl-[acp] + NADH + H+ (R04724, EC 1.3.1.9). Catalysed by enoyl-[acyl-carrier protein] reductase I: GYM46_09975. Alternatively: Dodecanoyl-[acyl-carrier protein] + NADP+ <=> trans-Dodec-2-enoyl-[acp] + NADPH + H+ (R04725, EC 1.3.1.10). Catalysed by enoyl-[acyl-carrier protein] reductase I: GYM46_09975.
21. Dodecanoyl-[acyl-carrier protein] + Malonyl-[acyl-carrier protein] => 3-Oxotetradecanoyl-[acp]. Dodecanoyl-[acyl-carrier protein] + Malonyl-[acyl-carrier protein] <=> 3-Oxotetradecanoyl-[acp] + CO2 + Acyl-carrier protein (R04726, EC 2.3.1.179, 2.3.1.41). Catalysed by 3-oxoacyl-[acyl-carrier-protein] synthase I: fabB; 3-oxoacyl-[acyl-carrier-protein] synthase II: fabF.
22. 3-Oxotetradecanoyl-[acp] => (3R)-3-Hydroxytetradecanoyl-[acyl-carrier protein]. (3R)-3-Hydroxytetradecanoyl-[acyl-carrier protein] + NADP+ <=> 3-Oxotetradecanoyl-[acp] + NADPH + H+ (R04566, EC 1.1.1.100). Catalysed by 3-oxoacyl-[acyl-carrier protein] reductase: GYM46_08255, GYM46_09595, GYM46_12670, fabG.
23. (3R)-3-Hydroxytetradecanoyl-[acyl-carrier protein] => trans-Tetradec-2-enoyl-[acp]. (3R)-3-Hydroxytetradecanoyl-[acyl-carrier protein] <=> trans-Tetradec-2-enoyl-[acp] + H2O (R04568, EC 4.2.1.59). Catalysed by 3-hydroxyacyl-[acyl-carrier protein] dehydratase / trans-2-decenoyl-[acyl-carrier protein] isomerase: fabA; 3-hydroxyacyl-[acyl-carrier-protein] dehydratase: fabZ.
24. trans-Tetradec-2-enoyl-[acp] => Tetradecanoyl-[acp]. Tetradecanoyl-[acp] + NAD+ <=> trans-Tetradec-2-enoyl-[acp] + NADH + H+ (R04966, EC 1.3.1.9). Catalysed by enoyl-[acyl-carrier protein] reductase I: GYM46_09975. Alternatively: Tetradecanoyl-[acp] + NADP+ <=> trans-Tetradec-2-enoyl-[acp] + NADPH + H+ (R04967, EC 1.3.1.10). Catalysed by enoyl-[acyl-carrier protein] reductase I: GYM46_09975.
25. Tetradecanoyl-[acp] + Malonyl-[acyl-carrier protein] => 3-Oxohexadecanoyl-[acp]. Tetradecanoyl-[acp] + Malonyl-[acyl-carrier protein] <=> 3-Oxohexadecanoyl-[acp] + CO2 + Acyl-carrier protein (R04968, EC 2.3.1.179, 2.3.1.41). Catalysed by 3-oxoacyl-[acyl-carrier-protein] synthase I: fabB; 3-oxoacyl-[acyl-carrier-protein] synthase II: fabF.
26. 3-Oxohexadecanoyl-[acp] => (3R)-3-Hydroxypalmitoyl-[acyl-carrier protein]. (3R)-3-Hydroxypalmitoyl-[acyl-carrier protein] + NADP+ <=> 3-Oxohexadecanoyl-[acp] + NADPH + H+ (R04543, EC 1.1.1.100). Catalysed by 3-oxoacyl-[acyl-carrier protein] reductase: GYM46_08255, GYM46_09595, GYM46_12670, fabG.
27. (3R)-3-Hydroxypalmitoyl-[acyl-carrier protein] => trans-Hexadec-2-enoyl-[acp]. (3R)-3-Hydroxypalmitoyl-[acyl-carrier protein] <=> trans-Hexadec-2-enoyl-[acp] + H2O (R04544, EC 4.2.1.59). Catalysed by 3-hydroxyacyl-[acyl-carrier protein] dehydratase / trans-2-decenoyl-[acyl-carrier protein] isomerase: fabA; 3-hydroxyacyl-[acyl-carrier-protein] dehydratase: fabZ.
28. trans-Hexadec-2-enoyl-[acp] => Hexadecanoyl-[acp]. Hexadecanoyl-[acp] + NAD+ <=> trans-Hexadec-2-enoyl-[acp] + NADH + H+ (R04969, EC 1.3.1.9). Catalysed by enoyl-[acyl-carrier protein] reductase I: GYM46_09975. Alternatively: Hexadecanoyl-[acp] + NADP+ <=> trans-Hexadec-2-enoyl-[acp] + NADPH + H+ (R04970, EC 1.3.1.10). Catalysed by enoyl-[acyl-carrier protein] reductase I: GYM46_09975.

beta-Oxidation (module M00087, complete in this genome)
1. Palmitoyl-CoA => trans-Hexadec-2-enoyl-CoA. Palmitoyl-CoA + FAD <=> trans-Hexadec-2-enoyl-CoA + FADH2 (R01279, EC 1.3.8.7, 1.3.8.8). Catalysed by acyl-CoA dehydrogenase: GYM46_14505; long-chain-acyl-CoA dehydrogenase: GYM46_11365.
2. trans-Hexadec-2-enoyl-CoA <=> (S)-3-Hydroxyhexadecanoyl-CoA. (S)-3-Hydroxyhexadecanoyl-CoA <=> trans-Hexadec-2-enoyl-CoA + H2O (R04738, EC 4.2.1.17). Catalysed by 3-hydroxyacyl-CoA dehydrogenase / enoyl-CoA hydratase / 3-hydroxybutyryl-CoA epimerase: GYM46_09645.
3. (S)-3-Hydroxyhexadecanoyl-CoA <=> 3-Oxopalmitoyl-CoA. (S)-3-Hydroxyhexadecanoyl-CoA + NAD+ <=> 3-Oxopalmitoyl-CoA + NADH + H+ (R04737, EC 1.1.1.35). Catalysed by 3-hydroxyacyl-CoA dehydrogenase / enoyl-CoA hydratase / 3-hydroxybutyryl-CoA epimerase: GYM46_09645.
4. 3-Oxopalmitoyl-CoA <=> Tetradecanoyl-CoA + Acetyl-CoA. Tetradecanoyl-CoA + Acetyl-CoA <=> CoA + 3-Oxopalmitoyl-CoA (R03991, EC 2.3.1.16). Catalysed by acetyl-CoA acyltransferase: GYM46_05695.
5. Tetradecanoyl-CoA => trans-Tetradec-2-enoyl-CoA. Tetradecanoyl-CoA + FAD <=> trans-Tetradec-2-enoyl-CoA + FADH2 (R03990, EC 1.3.8.7, 1.3.8.8). Catalysed by acyl-CoA dehydrogenase: GYM46_14505; long-chain-acyl-CoA dehydrogenase: GYM46_11365.
6. trans-Tetradec-2-enoyl-CoA <=> (S)-3-Hydroxytetradecanoyl-CoA. (S)-3-Hydroxytetradecanoyl-CoA <=> trans-Tetradec-2-enoyl-CoA + H2O (R04740, EC 4.2.1.17). Catalysed by 3-hydroxyacyl-CoA dehydrogenase / enoyl-CoA hydratase / 3-hydroxybutyryl-CoA epimerase: GYM46_09645.
7. (S)-3-Hydroxytetradecanoyl-CoA <=> 3-Oxotetradecanoyl-CoA. (S)-3-Hydroxytetradecanoyl-CoA + NAD+ <=> 3-Oxotetradecanoyl-CoA + NADH (R04739, EC 1.1.1.35). Catalysed by 3-hydroxyacyl-CoA dehydrogenase / enoyl-CoA hydratase / 3-hydroxybutyryl-CoA epimerase: GYM46_09645.
8. 3-Oxotetradecanoyl-CoA <=> Lauroyl-CoA + Acetyl-CoA. Lauroyl-CoA + Acetyl-CoA <=> CoA + 3-Oxotetradecanoyl-CoA (R03858, EC 2.3.1.16). Catalysed by acetyl-CoA acyltransferase: GYM46_05695.
9. Lauroyl-CoA => 2-trans-Dodecenoyl-CoA. Lauroyl-CoA + FAD <=> 2-trans-Dodecenoyl-CoA + FADH2 (R03857, EC 1.3.8.7, 1.3.8.8). Catalysed by acyl-CoA dehydrogenase: GYM46_14505; long-chain-acyl-CoA dehydrogenase: GYM46_11365.
10. 2-trans-Dodecenoyl-CoA <=> (S)-3-Hydroxydodecanoyl-CoA. (S)-3-Hydroxydodecanoyl-CoA <=> 2-trans-Dodecenoyl-CoA + H2O (R04170, EC 4.2.1.17). Catalysed by 3-hydroxyacyl-CoA dehydrogenase / enoyl-CoA hydratase / 3-hydroxybutyryl-CoA epimerase: GYM46_09645.
11. (S)-3-Hydroxydodecanoyl-CoA <=> 3-Oxododecanoyl-CoA. (S)-3-Hydroxydodecanoyl-CoA + NAD+ <=> 3-Oxododecanoyl-CoA + NADH + H+ (R04741, EC 1.1.1.35). Catalysed by 3-hydroxyacyl-CoA dehydrogenase / enoyl-CoA hydratase / 3-hydroxybutyryl-CoA epimerase: GYM46_09645.
12. 3-Oxododecanoyl-CoA <=> Decanoyl-CoA + Acetyl-CoA. Decanoyl-CoA + Acetyl-CoA <=> CoA + 3-Oxododecanoyl-CoA (R04742, EC 2.3.1.16). Catalysed by acetyl-CoA acyltransferase: GYM46_05695.
13. Decanoyl-CoA => trans-Dec-2-enoyl-CoA. Decanoyl-CoA + FAD <=> trans-Dec-2-enoyl-CoA + FADH2 (R04754, EC 1.3.8.7, 1.3.8.8). Catalysed by acyl-CoA dehydrogenase: GYM46_14505; long-chain-acyl-CoA dehydrogenase: GYM46_11365.
14. trans-Dec-2-enoyl-CoA <=> (S)-Hydroxydecanoyl-CoA. (S)-Hydroxydecanoyl-CoA <=> trans-Dec-2-enoyl-CoA + H2O (R04744, EC 4.2.1.17). Catalysed by 3-hydroxyacyl-CoA dehydrogenase / enoyl-CoA hydratase / 3-hydroxybutyryl-CoA epimerase: GYM46_09645.
15. (S)-Hydroxydecanoyl-CoA <=> 3-Oxodecanoyl-CoA. Reaction R04743. No gene is listed for this step.
16. 3-Oxodecanoyl-CoA <=> Octanoyl-CoA + Acetyl-CoA. Octanoyl-CoA + Acetyl-CoA <=> CoA + 3-Oxodecanoyl-CoA (R03778, EC 2.3.1.16). Catalysed by acetyl-CoA acyltransferase: GYM46_05695.
17. Octanoyl-CoA => trans-Oct-2-enoyl-CoA. Octanoyl-CoA + FAD <=> trans-Oct-2-enoyl-CoA + FADH2 (R03777, EC 1.3.8.7, 1.3.8.8). Catalysed by acyl-CoA dehydrogenase: GYM46_14505; long-chain-acyl-CoA dehydrogenase: GYM46_11365.
18. trans-Oct-2-enoyl-CoA <=> (S)-3-Hydroxyoctanoyl-CoA. (S)-3-Hydroxyoctanoyl-CoA <=> trans-Oct-2-enoyl-CoA + H2O (R04746, EC 4.2.1.17). Catalysed by 3-hydroxyacyl-CoA dehydrogenase / enoyl-CoA hydratase / 3-hydroxybutyryl-CoA epimerase: GYM46_09645.
19. (S)-3-Hydroxyoctanoyl-CoA <=> 3-Oxooctanoyl-CoA. (S)-3-Hydroxyoctanoyl-CoA + NAD+ <=> 3-Oxooctanoyl-CoA + NADH + H+ (R04745, EC 1.1.1.35). Catalysed by 3-hydroxyacyl-CoA dehydrogenase / enoyl-CoA hydratase / 3-hydroxybutyryl-CoA epimerase: GYM46_09645.
20. 3-Oxooctanoyl-CoA <=> Hexanoyl-CoA + Acetyl-CoA. Hexanoyl-CoA + Acetyl-CoA <=> CoA + 3-Oxooctanoyl-CoA (R04747, EC 2.3.1.16). Catalysed by acetyl-CoA acyltransferase: GYM46_05695.
21. Hexanoyl-CoA => trans-Hex-2-enoyl-CoA. Hexanoyl-CoA + FAD <=> trans-Hex-2-enoyl-CoA + FADH2 (R04751, EC 1.3.8.7, 1.3.8.8). Catalysed by acyl-CoA dehydrogenase: GYM46_14505; long-chain-acyl-CoA dehydrogenase: GYM46_11365.
22. trans-Hex-2-enoyl-CoA <=> (S)-Hydroxyhexanoyl-CoA. (S)-Hydroxyhexanoyl-CoA <=> trans-Hex-2-enoyl-CoA + H2O (R04749, EC 4.2.1.17). Catalysed by 3-hydroxyacyl-CoA dehydrogenase / enoyl-CoA hydratase / 3-hydroxybutyryl-CoA epimerase: GYM46_09645.
23. (S)-Hydroxyhexanoyl-CoA <=> 3-Oxohexanoyl-CoA. (S)-Hydroxyhexanoyl-CoA + NAD+ <=> 3-Oxohexanoyl-CoA + NADH + H+ (R04748, EC 1.1.1.35). Catalysed by 3-hydroxyacyl-CoA dehydrogenase / enoyl-CoA hydratase / 3-hydroxybutyryl-CoA epimerase: GYM46_09645.
24. 3-Oxohexanoyl-CoA <=> Butanoyl-CoA + Acetyl-CoA. Acetyl-CoA + Butanoyl-CoA <=> CoA + 3-Oxohexanoyl-CoA (R01177, EC 2.3.1.16, 2.3.1.9). Catalysed by acetyl-CoA C-acetyltransferase: GYM46_05695, GYM46_07620, GYM46_09650, GYM46_10895.
25. Butanoyl-CoA <=> Crotonoyl-CoA. Butanoyl-CoA + FAD <=> FADH2 + Crotonoyl-CoA (R01175, EC 1.3.8.7). Catalysed by acyl-CoA dehydrogenase: GYM46_14505.
26. Crotonoyl-CoA <=> (S)-3-Hydroxybutanoyl-CoA. (S)-3-Hydroxybutanoyl-CoA <=> Crotonoyl-CoA + H2O (R03026, EC 4.2.1.17). Catalysed by 3-hydroxyacyl-CoA dehydrogenase / enoyl-CoA hydratase / 3-hydroxybutyryl-CoA epimerase: GYM46_09645.
27. (S)-3-Hydroxybutanoyl-CoA <=> Acetoacetyl-CoA. (S)-3-Hydroxybutanoyl-CoA + NAD+ <=> Acetoacetyl-CoA + NADH + H+ (R01975, EC 1.1.1.35). Catalysed by 3-hydroxyacyl-CoA dehydrogenase / enoyl-CoA hydratase / 3-hydroxybutyryl-CoA epimerase: GYM46_09645.
28. Acetoacetyl-CoA <=> Acetyl-CoA. 2 Acetyl-CoA <=> CoA + Acetoacetyl-CoA (R00238, EC 2.3.1.16, 2.3.1.9). Catalysed by acetyl-CoA C-acetyltransferase: GYM46_05695, GYM46_07620, GYM46_09650, GYM46_10895.

Fatty acid biosynthesis, initiation (module M00082, complete in this genome)
1. Acetyl-CoA => Malonyl-CoA. ATP + Acetyl-CoA + HCO3- <=> ADP + Orthophosphate + Malonyl-CoA (R00742, EC 6.4.1.2). Catalysed by acetyl-CoA carboxylase, biotin carboxylase subunit: accC (GYM46_01810); acetyl-CoA carboxylase carboxyl transferase subunit alpha: GYM46_13690; acetyl-CoA carboxylase carboxyl transferase subunit beta: GYM46_05840; acetyl-CoA carboxylase biotin carboxyl carrier protein: accB (GYM46_01805).
2. Malonyl-CoA => Malonyl-[acyl-carrier protein]. Malonyl-CoA + Acyl-carrier protein <=> CoA + Malonyl-[acyl-carrier protein] (R01626, EC 2.3.1.39). Catalysed by [acyl-carrier-protein] S-malonyltransferase: fabD (GYM46_15655).
3. From the substrate of step 1: Acetyl-CoA => Acetyl-[acyl-carrier protein]. Reaction R01624. No gene is listed for this step.
4. Acetyl-[acyl-carrier protein] + Malonyl-[acyl-carrier protein] => Acetoacetyl-[acp]. Reaction R04355 (fabB, fabF), as in step 1 of module M00083.
Alternative to steps 3-4: Acetyl-CoA + Malonyl-[acyl-carrier protein] => Acetoacetyl-[acp]. Acetyl-CoA + Malonyl-[acyl-carrier protein] <=> Acetoacetyl-[acp] + CoA + CO2 (R10707, EC 2.3.1.180). Catalysed by 3-oxoacyl-[acyl-carrier-protein] synthase III: GYM46_16110.

Further reactions
Hexadecanoyl-[acp] => 3-Oxostearoyl-[acp]. Hexadecanoyl-[acp] + Malonyl-[acyl-carrier protein] <=> 3-Oxostearoyl-[acp] + Acyl-carrier protein + CO2 (R07762, EC 2.3.1.179, 2.3.1.41). Catalysed by 3-oxoacyl-[acyl-carrier-protein] synthase I: fabB; 3-oxoacyl-[acyl-carrier-protein] synthase II: fabF.
3-Oxostearoyl-[acp] => (3R)-3-Hydroxyoctadecanoyl-[acyl-carrier protein]. 3-Oxostearoyl-[acp] + NADPH + H+ <=> (3R)-3-Hydroxyoctadecanoyl-[acyl-carrier protein] + NADP+ (R07763, EC 1.1.1.100). Catalysed by 3-oxoacyl-[acyl-carrier protein] reductase: GYM46_08255, GYM46_09595, GYM46_12670, fabG.
(3R)-3-Hydroxyoctadecanoyl-[acyl-carrier protein] => (2E)-Octadecenoyl-[acp]. (3R)-3-Hydroxyoctadecanoyl-[acyl-carrier protein] <=> (2E)-Octadecenoyl-[acp] + H2O (R07764, EC 2.3.1.-, 4.2.1.-). Catalysed by 3-hydroxyacyl-[acyl-carrier-protein] dehydratase: fabZ.
(2E)-Octadecenoyl-[acp] => Octadecanoyl-[acyl-carrier protein]. (2E)-Octadecenoyl-[acp] + NADH + H+ <=> Octadecanoyl-[acyl-carrier protein] + NAD+ (R07765, EC 1.3.1.9). Catalysed by enoyl-[acyl-carrier protein] reductase I: GYM46_09975.

Modules complete in this genome
Fatty acid biosynthesis, initiation (M00082)
Fatty acid biosynthesis, elongation (M00083)
beta-Oxidation (M00087)
